tRNA charging in Phenylobacterium zucineum
Subsystem of Phenylobacterium-zucineum (paromita98/RECONSTRUCTION-OF-GENOME-SCALE-METABOLIC-MODEL), a genome-scale metabolic model of Phenylobacterium zucineum. It holds 20 reactions and 21 genes.

reaction | equation | compartment | EC | gene rule | PMID
rxn06280_c0: L-Tyrosine:tRNA(Tyr) ligase (AMP-forming) | ATP + L-Tyrosine + tRNA(Tyr) ⇌ H+ + AMP + PPi + L-Tyrosyl-tRNA(Tyr) | cytosol | 6.1.1.1 | NC_011144_1_2055423_2056658 | -
rxn06300_c0: L-Alanine:tRNA(Ala) ligase (AMP-forming) | ATP + L-Alanine + tRNA(Ala) ⇌ H+ + AMP + PPi + L-Alanyl-tRNA | cytosol | 6.1.1.7 | NC_011144_1_1094421_1097054 | -
rxn06432_c0: L-Arginine:tRNA(Arg) ligase (AMP-forming) | ATP + L-Arginine + tRNA(Arg) ⇌ H+ + AMP + PPi + L-Arginyl-tRNA | cytosol | 6.1.1.19 | NC_011144_1_3305517_3307295 | -
rxn06434_c0: L-Asparagine:tRNA(Asn) ligase (AMP-forming) | ATP + L-Asparagine + tRNA(Asn) ⇌ H+ + AMP + PPi + Asn-tRNA(Asn) | cytosol | 6.1.1.22 | - | -
rxn06435_c0: L-Cysteine:tRNA(Cys) ligase (AMP-forming) | ATP + L-Cysteine + tRNA(Cys) ⇌ H+ + AMP + PPi + L-Cysteinyl-tRNA(Cys) | cytosol | 6.1.1.16 | NC_011144_1_424374_425783 | -
rxn06437_c0: L-Glutamine:tRNA(Gln) ligase (AMP-forming) | ATP + L-Glutamine + tRNA(Gln) ⇌ H+ + AMP + PPi + Gln-tRNA(Gln) | cytosol | 6.1.1.18 | - | -
rxn06438_c0: Glycine:tRNA(Gly) ligase (AMP-forming) | ATP + Glycine + tRNA(Gly) → H+ + AMP + PPi + Glycyl-tRNA(Gly) | cytosol | 6.1.1.14 | NC_011144_1_1545524_1546405 and NC_011144_1_1546416_1548422 | -
rxn06439_c0: L-Histidine:tRNA(His) ligase (AMP-forming) | ATP + L-Histidine + tRNA(His) ⇌ H+ + AMP + PPi + L-Histidyl-tRNA(His) | cytosol | 6.1.1.21 | NC_011144_1_328977_330446 | -
rxn06440_c0: L-Isoleucine:tRNA(Ile) ligase (AMP-forming) | ATP + L-Isoleucine + tRNA(Ile) → H+ + AMP + PPi + L-Isoleucyl-tRNA(Ile) | cytosol | 6.1.1.5 | NC_011144_1_1523175_1525754 or NC_011144_1_3588150_3590987 | -
rxn06441_c0: L-Leucine:tRNA(Leu) ligase (AMP-forming) | ATP + L-Leucine + tRNA(Leu) ⇌ H+ + AMP + PPi + L-Leucyl-tRNA | cytosol | 6.1.1.4 | NC_011144_1_3975031_3977625 | -
rxn06443_c0: L-Methionine:tRNAMet ligase (AMP-forming) | ATP + L-Methionine + tRNA(Met) ⇌ H+ + AMP + PPi + L-Methionyl-tRNA | cytosol | 6.1.1.10 | NC_011144_1_1390506_1392296 | -
rxn06444_c0: L-Phenylalanine:tRNA(Ala) ligase (AMP-forming) | ATP + L-Phenylalanine + tRNA(Phe) ⇌ H+ + AMP + PPi + L-Phenylalanyl-tRNA(Phe) | cytosol | 6.1.1.20 | NC_011144_1_3397851_3398927 and NC_011144_1_3398974_3401391 | -
rxn06445_c0: L-Proline:tRNA(Pro) ligase (AMP-forming) | ATP + L-Proline + tRNA(Pro) ⇌ 2 H+ + AMP + PPi + L-Prolyl-tRNA(Pro) | cytosol | 6.1.1.15 | NC_011144_1_2000560_1999247 | -
rxn06446_c0: L-Serine:tRNA(Ser) ligase (AMP-forming) | ATP + L-Serine + tRNA(Ser) ⇌ 2 H+ + AMP + PPi + L-Seryl-tRNA(Ser) | cytosol | 6.1.1.11 | NC_011144_1_2195214_2193946 | -
rxn06447_c0: L-Threonine:tRNA(Thr) ligase (AMP-forming) | ATP + L-Threonine + tRNA(Thr) ⇌ 2 H+ + AMP + PPi + L-Threonyl-tRNA(Thr) | cytosol | 6.1.1.3 | NC_011144_1_430522_432495 | -
rxn06448_c0: L-Tryptophan -tRNA(Trp) ligase (AMP-forming) | ATP + L-Tryptophan + tRNA(Trp) → H+ + AMP + PPi + L-Tryptophanyl-tRNA(Trp) | cytosol | 6.1.1.2 | NC_011144_1_3911943_3910963 | -
rxn06449_c0: L-Valine:tRNAVal ligase (AMP-forming) | ATP + L-Valine + tRNA(Val) ⇌ H+ + AMP + PPi + L-Valyl-tRNA(Val) | cytosol | 6.1.1.9 | NC_011144_1_1523175_1525727 or NC_011144_1_3588150_3590987 | -
rxn06936_c0: L-Aspartate:tRNA(Asp) ligase (AMP-forming) | ATP + L-Aspartate + tRNA(Asp) ⇌ H+ + AMP + PPi + L-Aspartyl-tRNA(Asp) | cytosol | 6.1.1.23, 6.1.1.12 | NC_011144_1_2082094_2080322 | -
rxn06937_c0: L-Glutamate:tRNA(Glu) ligase (AMP-forming) | ATP + L-Glutamate + tRNA-Glu → H+ + AMP + PPi + L-Glutamyl-tRNA-Glu | cytosol | 6.1.1.17 | NC_011144_1_1973925_1975328 | -
rxn08857_c0: Lysyl-tRNA synthetase | ATP + L-Lysine + tRNA(Lys) ⇌ H+ + AMP + PPi + L-Lysine-tRNA (Lys) | cytosol | 6.1.1.6 | NC_011144_1_3794524_3796020 | -